2-Oxocarboxylic acid metabolism - Microcystis sp. BLCC-F210
KEGG pathway mibl01210
Organism: Microcystis sp. BLCC-F210 (Prokaryotes > Bacteria > Cyanobacteriota > Microcystis)
Derived from the reference map by orthology, which does not show that the pathway is active here.
Only part of this genome's gene assignments is listed here.
Class: Pathway map

2-Oxocarboxylic acids, also called 2-oxo acids and alpha-keto acids, are the most elementary set of metabolites that includes pyruvate (2-oxopropanoate), 2-oxobutanoate, oxaloacetate (2-oxosuccinate) and 2-oxoglutarate. This diagram illustrates the architecture of chain extension and modification reaction modules for 2-oxocarboxylic acids. The chain extension module RM001 is a tricarboxylic pathway where acetyl-CoA derived carbon is used to extend the chain length by one. The chain modification modules RM002 (including RM032) and RM033, together with a reductive amination step (RC00006 or RC00036), generate basic and branched-chain amino acids, respectively. The modification module RM030 is used in the biosynthesis of glucosinolates, a class of plant secondary metabolites, for conversion to oxime followed by addition of thio-glucose moiety. Furthermore, the chain extension from 2-oxoadipate to 2-oxosuberate is followed by coenzyme B biosynthesis in methonogenic archaea.

Valine/isoleucine biosynthesis, pyruvate => valine / 2-oxobutanoate => isoleucine (module M00019, complete in this genome):
Step 1: Pyruvate => (S)-2-Acetolactate. (S)-2-Acetolactate + CO2 <=> 2 Pyruvate (R00226, EC 2.2.1.6). Catalysed by acetolactate synthase I/III small subunit: ilvN (ACE3JL_11865).
Step 2: (S)-2-Acetolactate <=> 3-Hydroxy-3-methyl-2-oxobutanoic acid (R05071, EC 1.1.1.86). Catalysed by ketol-acid reductoisomerase: ilvC (ACE3JL_19260).
Step 3: 3-Hydroxy-3-methyl-2-oxobutanoic acid => (R)-2,3-Dihydroxy-3-methylbutanoate. (R)-2,3-Dihydroxy-3-methylbutanoate + NADP+ <=> 3-Hydroxy-3-methyl-2-oxobutanoic acid + NADPH + H+ (R04440, EC 1.1.1.86). Catalysed by ketol-acid reductoisomerase: ilvC.
  Alternative to steps 2-3: (S)-2-Acetolactate => (R)-2,3-Dihydroxy-3-methylbutanoate. (R)-2,3-Dihydroxy-3-methylbutanoate + NADP+ <=> (S)-2-Acetolactate + NADPH + H+ (R04439, EC 1.1.1.86). Catalysed by ketol-acid reductoisomerase: ilvC.
Step 4: (R)-2,3-Dihydroxy-3-methylbutanoate => 3-Methyl-2-oxobutanoic acid. (R)-2,3-Dihydroxy-3-methylbutanoate <=> 3-Methyl-2-oxobutanoic acid + H2O (R04441, EC 4.2.1.9). Catalysed by dihydroxy-acid dehydratase: ilvD (ACE3JL_21665).
Step 5: 3-Methyl-2-oxobutanoic acid <=> L-Valine. Reaction R01214.
Step 6: New starting compound: 2-Oxobutanoate => (S)-2-Aceto-2-hydroxybutanoate. Pyruvate + 2-Oxobutanoate <=> (S)-2-Aceto-2-hydroxybutanoate + CO2 (R08648, EC 2.2.1.6). Catalysed by acetolactate synthase I/III small subunit: ilvN.
Step 7: (S)-2-Aceto-2-hydroxybutanoate <=> (R)-3-Hydroxy-3-methyl-2-oxopentanoate (R05069, EC 1.1.1.86). Catalysed by ketol-acid reductoisomerase: ilvC.
Step 8: (R)-3-Hydroxy-3-methyl-2-oxopentanoate => (R)-2,3-Dihydroxy-3-methylpentanoate. (R)-2,3-Dihydroxy-3-methylpentanoate + NADP+ <=> (R)-3-Hydroxy-3-methyl-2-oxopentanoate + NADPH + H+ (R05068, EC 1.1.1.86). Catalysed by ketol-acid reductoisomerase: ilvC.
Step 9: (R)-2,3-Dihydroxy-3-methylpentanoate => (S)-3-Methyl-2-oxopentanoic acid. (R)-2,3-Dihydroxy-3-methylpentanoate <=> (S)-3-Methyl-2-oxopentanoic acid + H2O (R05070, EC 4.2.1.9). Catalysed by dihydroxy-acid dehydratase: ilvD.
Step 10: (S)-3-Methyl-2-oxopentanoic acid <=> L-Isoleucine. Reaction R02199.

Citrate cycle, first carbon oxidation, oxaloacetate => 2-oxoglutarate (module M00010, complete in this genome):
Step 1: Oxaloacetate + Acetyl-CoA => Citrate. Citrate + CoA <=> Acetyl-CoA + H2O + Oxaloacetate (R00351, EC 2.3.3.5). Catalysed by 2-methylcitrate synthase: ACE3JL_17310.
Step 2: Citrate => Isocitrate. Citrate <=> cis-Aconitate + H2O (R01325, EC 4.2.1.3). Catalysed by aconitate hydratase 2 / 2-methylisocitrate dehydratase: acnB (ACE3JL_12190). Then: Isocitrate <=> cis-Aconitate + H2O (R01900, EC 4.2.1.3). Catalysed by aconitate hydratase 2 / 2-methylisocitrate dehydratase: acnB. Alternatively: Citrate <=> Isocitrate (R01324, EC 4.2.1.3). Catalysed by aconitate hydratase 2 / 2-methylisocitrate dehydratase: acnB.
Step 3: Isocitrate => 2-Oxoglutarate. Reaction R01899 then R00268 or R00267 or R00709.

Pyruvate oxidation, pyruvate => acetyl-CoA (module M00307, complete in this genome):
Step 1: Pyruvate + Thiamin diphosphate => 2-(alpha-Hydroxyethyl)thiamine diphosphate. Pyruvate + Thiamin diphosphate <=> 2-(alpha-Hydroxyethyl)thiamine diphosphate + CO2 (R00014, EC 1.2.4.1, 2.2.1.6). Catalysed by pyruvate dehydrogenase E1 component subunit alpha: pdhA (ACE3JL_04570); acetolactate synthase I/III small subunit: ilvN.
Step 2: 2-(alpha-Hydroxyethyl)thiamine diphosphate + Enzyme N6-(lipoyl)lysine <=> [Dihydrolipoyllysine-residue acetyltransferase] S-acetyldihydrolipoyllysine + Thiamin diphosphate (R03270, EC 1.2.4.1). Catalysed by pyruvate dehydrogenase E1 component subunit alpha: pdhA.
Step 3: [Dihydrolipoyllysine-residue acetyltransferase] S-acetyldihydrolipoyllysine => Acetyl-CoA + Enzyme N6-(dihydrolipoyl)lysine. Acetyl-CoA + Enzyme N6-(dihydrolipoyl)lysine <=> CoA + [Dihydrolipoyllysine-residue acetyltransferase] S-acetyldihydrolipoyllysine (R02569, EC 2.3.1.12). Catalysed by pyruvate dehydrogenase E2 component (dihydrolipoyllysine-residue acetyltransferase): ACE3JL_13575.
  Alternative to steps 1-3: Pyruvate => Acetyl-CoA. Pyruvate + CoA + NAD+ <=> Acetyl-CoA + CO2 + NADH + H+ (R00209, EC 1.2.1.104). Catalysed by pyruvate dehydrogenase E1 component subunit alpha: pdhA; dihydrolipoyl dehydrogenase: lpdA (ACE3JL_11720); pyruvate dehydrogenase E2 component (dihydrolipoyllysine-residue acetyltransferase): ACE3JL_13575. Alternatively: 2 Reduced ferredoxin + Acetyl-CoA + CO2 + 2 H+ <=> 2 Oxidized ferredoxin + Pyruvate + CoA (R01196, EC 1.2.7.1). Catalysed by pyruvate-ferredoxin/flavodoxin oxidoreductase: nifJ (ACE3JL_03165). Alternatively: Pyruvate + CoA + Oxidized flavodoxin <=> Acetyl-CoA + CO2 + Reduced flavodoxin (R10866, EC 1.2.8.1). Catalysed by pyruvate-ferredoxin/flavodoxin oxidoreductase: nifJ.
Step 4: Enzyme N6-(dihydrolipoyl)lysine => Enzyme N6-(lipoyl)lysine. Enzyme N6-(dihydrolipoyl)lysine + NAD+ <=> Enzyme N6-(lipoyl)lysine + NADH + H+ (R07618, EC 1.8.1.4). Catalysed by dihydrolipoyl dehydrogenase: lpdA.

Leucine biosynthesis, 2-oxoisovalerate => 2-oxoisocaproate (module M00432, complete in this genome):
Step 1: 3-Methyl-2-oxobutanoic acid + Acetyl-CoA => alpha-Isopropylmalate. Reaction R01213.
Step 2: alpha-Isopropylmalate => (2R,3S)-3-Isopropylmalate. alpha-Isopropylmalate <=> 2-Isopropylmaleate + H2O (R03968, EC 4.2.1.33). Catalysed by 3-isopropylmalate/(R)-2-methylmalate dehydratase large subunit: leuC (ACE3JL_15270); 3-isopropylmalate/(R)-2-methylmalate dehydratase small subunit: leuD (ACE3JL_20495). Then: (2R,3S)-3-Isopropylmalate <=> 2-Isopropylmaleate + H2O (R04001, EC 4.2.1.33). Catalysed by 3-isopropylmalate/(R)-2-methylmalate dehydratase large subunit: leuC; 3-isopropylmalate/(R)-2-methylmalate dehydratase small subunit: leuD.
Step 3: (2R,3S)-3-Isopropylmalate => 4-Methyl-2-oxopentanoate. Reaction R04426 then R01652.

Further reactions:
  N-Acetyl-L-glutamate => N-Acetyl-L-glutamate 5-phosphate. ATP + N-Acetyl-L-glutamate <=> ADP + N-Acetyl-L-glutamate 5-phosphate (R02649, EC 2.7.2.8). Catalysed by acetylglutamate kinase: argB (ACE3JL_20400).
  N-Acetyl-L-glutamate 5-phosphate => N-Acetyl-L-glutamate 5-semialdehyde. N-Acetyl-L-glutamate 5-semialdehyde + Orthophosphate + NADP+ <=> N-Acetyl-L-glutamate 5-phosphate + NADPH + H+ (R03443, EC 1.2.1.38). Catalysed by N-acetyl-gamma-glutamyl-phosphate reductase: argC (ACE3JL_12400).
  (R)-2-Methylmalate => 2-Methylmaleate. (R)-2-Methylmalate <=> 2-Methylmaleate + H2O (R03896, EC 4.2.1.35). Catalysed by 3-isopropylmalate/(R)-2-methylmalate dehydratase large subunit: leuC; 3-isopropylmalate/(R)-2-methylmalate dehydratase small subunit: leuD.
  2-Methylmaleate => D-erythro-3-Methylmalate. 2-Methylmaleate + H2O <=> D-erythro-3-Methylmalate (R03898, EC 4.2.1.35). Catalysed by 3-isopropylmalate/(R)-2-methylmalate dehydratase large subunit: leuC; 3-isopropylmalate/(R)-2-methylmalate dehydratase small subunit: leuD.
  2-Oxoglutarate => Succinyl-CoA. 2-Oxoglutarate + CoA + NAD+ <=> Succinyl-CoA + CO2 + NADH + H+ (R08549, EC 1.2.1.105). Catalysed by dihydrolipoyl dehydrogenase: lpdA.
  2-Oxoadipate => Glutaryl-CoA. 2-Oxoadipate + CoA + NAD+ <=> Glutaryl-CoA + CO2 + NADH + H+ (R01933, EC 1.2.1.-). Catalysed by dihydrolipoyl dehydrogenase: lpdA.
  3-Methyl-2-oxobutanoic acid => 2-Methylpropanoyl-CoA. 3-Methyl-2-oxobutanoic acid + CoA + NAD+ <=> 2-Methylpropanoyl-CoA + CO2 + NADH + H+ (R01210, EC 1.2.1.25). Catalysed by dihydrolipoyl dehydrogenase: lpdA.
  (S)-3-Methyl-2-oxopentanoic acid => (S)-2-Methylbutanoyl-CoA. (S)-3-Methyl-2-oxopentanoic acid + CoA + NAD+ <=> (S)-2-Methylbutanoyl-CoA + CO2 + NADH + H+ (R03171, EC 1.2.1.25). Catalysed by dihydrolipoyl dehydrogenase: lpdA.
  alpha-Isopropylmalate => (2R,3S)-3-Isopropylmalate. (2R,3S)-3-Isopropylmalate <=> alpha-Isopropylmalate (R10170, EC 4.2.1.33). Catalysed by 3-isopropylmalate/(R)-2-methylmalate dehydratase large subunit: leuC; 3-isopropylmalate/(R)-2-methylmalate dehydratase small subunit: leuD.
  4-Methyl-2-oxopentanoate => 3-Methylbutanoyl-CoA. 4-Methyl-2-oxopentanoate + CoA + NAD+ <=> 3-Methylbutanoyl-CoA + CO2 + NADH + H+ (R01651, EC 1.2.1.25). Catalysed by dihydrolipoyl dehydrogenase: lpdA.
  2-(2'-Methylthio)ethylmalic acid <=> 3-(2'-Methylthio)ethylmalic acid (R08620, EC 4.2.1.170). Catalysed by 3-isopropylmalate/(R)-2-methylmalate dehydratase large subunit: leuC.
  2-(3'-Methylthio)propylmalic acid <=> 3-(3'-Methylthio)propylmalic acid (R08624, EC 4.2.1.170). Catalysed by 3-isopropylmalate/(R)-2-methylmalate dehydratase large subunit: leuC.
  2-(4'-Methylthio)butylmalic acid <=> 3-(4'-Methylthio)butylmalic acid (R08628, EC 4.2.1.170). Catalysed by 3-isopropylmalate/(R)-2-methylmalate dehydratase large subunit: leuC.
  2-(5'-Methylthio)pentylmalic acid <=> 3-(5'-Methylthio)pentylmalic acid (R08634, EC 4.2.1.170). Catalysed by 3-isopropylmalate/(R)-2-methylmalate dehydratase large subunit: leuC.
  2-(6'-Methylthio)hexylmalic acid <=> 3-(6'-Methylthio)hexylmalic acid (R08641, EC 4.2.1.170). Catalysed by 3-isopropylmalate/(R)-2-methylmalate dehydratase large subunit: leuC.
  2-(7'-Methylthio)heptylmalic acid <=> 3-(7'-Methylthio)heptylmalic acid (R08645, EC 4.2.1.170). Catalysed by 3-isopropylmalate/(R)-2-methylmalate dehydratase large subunit: leuC.

Modules complete in this genome:
  Valine/isoleucine biosynthesis, pyruvate => valine / 2-oxobutanoate => isoleucine (M00019)
  Ornithine biosynthesis, glutamate => ornithine (M00028)
  Citrate cycle, first carbon oxidation, oxaloacetate => 2-oxoglutarate (M00010)
  Leucine biosynthesis, 2-oxoisovalerate => 2-oxoisocaproate (M00432)
  Pyruvate oxidation, pyruvate => acetyl-CoA (M00307)
